Zeatin biosynthesis in Buchnera aphidicola subsp. Acyrthosiphon pisum (strain APS)
Subsystem of Path2Models BMID000000141672, a genome-scale metabolic model of Buchnera aphidicola subsp. Acyrthosiphon pisum (strain APS). It holds 1 reaction and 1 gene.
The model assigns no subsystems; reactions are grouped by the KEGG pathway of their KEGG reaction, so a group may be only a fragment of its pathway. Arrows are two-way because the pipeline did not curate directions.

1. delta2-isopentenyl-diphosphate:tRNA isopentenyltransferase (MNXR59223_i), EC 2.5.1.75, 2.5.1.8
   Dimethylallyl diphosphate + polynucleotide <-> diphosphate(3-) + tRNA containing 6-isopentenyladenosine  (intracellular)
   Genes: BU569